Lipids in an organism or community that the file does not name
Subsystem of GCF_001425355 (apachecolab/GEM-Generation-Pipeline), a genome-scale metabolic model of an organism or community that the file does not name. It holds 11 reactions and 11 genes.
The model file names no subsystems; reactions are grouped by the subsystem or pathway that their identifiers have in BiGG, VMH, KEGG or MetaCyc, so a group may be only a fragment of its pathway.

reaction | equation | compartment | EC | gene rule | PMID
Acetyl CoA C acyltransferase  decanoyl CoA | Acetyl-CoA + Decanoyl CoA <=> 3-Oxododecanoyl-CoA + CoA | cytosol | 2.3.1.16 | WP_055986915.1 | -
Acetyl CoA C acyltransferase  dodecanoyl CoA | Acetyl-CoA + Dodecanoyl CoA n C120CoA <=> 3-Oxotetradecanoyl-CoA + CoA | cytosol | - | WP_055986915.1 | -
Acyl CoA dehydrogenase  2 methylbutnoyl CoA | 2 2-Methylbutanoyl-CoA + O2 => 2 Trans-2-Methylbut-2-enoyl-CoA + 2 H2O | cytosol | 1.3.99.2 | WP_055986913.1 or WP_055987040.1 | -
Acyl CoA dehydrogenase  decanoyl CoA | Decanoyl CoA + NAD+ <=> Trans-Dec-2-enoyl-CoA + H+ + NADH | cytosol | 1.3.99.3 | WP_055983382.1 | -
Acyl CoA dehydrogenase  dodecanoyl CoA | Dodecanoyl CoA n C120CoA + NAD+ <=> H+ + NADH + Trans Dodec 2 enoyl CoA | cytosol | - | WP_055983382.1 | -
3 hydroxyacyl CoA dehydratase  3 hydroxydodecanoyl CoA | (S)-3-Hydroxydodecanoyl-CoA <=> H2O + Trans Dodec 2 enoyl CoA | cytosol | 4.2.1.17, 4.2.1.74 | - | -
Acyl-CoA dehydrogenase (hexadecanoyl-CoA) | NAD+ + Palmitoyl-CoA (n-C16:0CoA) <=> H+ + Trans-Hexadec-2-enoyl-CoA + NADH | cytosol | - | WP_055983382.1 | -
3 hydroxyacyl CoA dehydrogenase  acetoacetyl CoA | Acetoacetyl-CoA + H+ + NADH <=> S 3 Hydroxybutyryl CoA + NAD+ | cytosol | 1.1.1.35 | WP_055986919.1 or WP_185113782.1 | -
3 hydroxyacyl CoA dehydratase  3 hydroxybutanoyl CoA | S 3 Hydroxybutyryl CoA <=> Crotonoyl-CoA + H2O | cytosol | 4.2.1.150, 4.2.1.17, 4.2.1.55 | - | -
3 hydroxyacyl CoA dehydrogenase | 3-Hydroxy-2-methylpropanoate + NAD+ => H+ + S Methylmalonate semialdehyde + NADH | cytosol | - | WP_055986919.1 | -
B-ketoacyl synthetase (n-C14:0) | Acetyl-CoA + 17 H+ + 6 Malonyl CoA + 12 NADPH => 6 CO2 + 7 CoA + 5 H2O + 12 NADP+ + Tetradecanoate (n-C14:0) | cytosol | 2.3.1.41 | (WP_055981637.1 and WP_055985801.1 and WP_055987596.1) or (WP_055978775.1 and WP_055980651.1 and WP_055981637.1 and WP_055985801.1 and WP_055987596.1) | -

Genes: WP_055986915.1, WP_055986913.1, WP_055987040.1, WP_055983382.1, WP_055986919.1, WP_185113782.1, WP_055981637.1, WP_055985801.1, WP_055987596.1, WP_055978775.1, WP_055980651.1